faecalibacterium_taiwanense (brovolia/bacmodel): propanoyl-CoA degradation II
Organism: Faecalibacterium taiwanense
6 reactions and 2 genes.

1. 3-Hydroxypropionyl-CoA hydro-lyase, EC 4.2.1.116
   3-Hydroxypropanoyl-CoA <=> H2O + Acrylyl-CoA  (cytosol)

2. acyl-CoA oxidase (octadecanoyl-CoA), peroxisomal, EC 1.3.3.6
   H+ + O2 + strcoa => H2O2 + (2E)-Octadecenoyl-CoA  (cytosol)
   Genes: scaffold2_size492260_161 or scaffold6_size222276_116

3. acyl-CoA oxidase (hexadecanoyl-CoA), peroxisomal, EC 1.3.3.6
   O2 + Palmitoyl-CoA => H2O2 + (2E)-Hexadecenoyl-CoA  (cytosol)
   Genes: scaffold2_size492260_161 or scaffold6_size222276_116

4. acyl-CoA oxidase, EC 1.3.3.6
   O2 + Myristoyl-CoA => H2O2 + (2E)-Tetradecenoyl-CoA  (cytosol)
   Genes: scaffold2_size492260_161 or scaffold6_size222276_116

5. acyl-CoA oxidase (dodecanoyl-CoA), peroxisomal, EC 1.3.3.6
   O2 + Lauroyl-CoA => H2O2 + (2E)-Dodecenoyl-CoA  (cytosol)
   Genes: scaffold2_size492260_161 or scaffold6_size222276_116

6. acyl-CoA oxidase (decanoyl-CoA), peroxisomal, EC 1.3.3.6
   O2 + Decanoyl-CoA => H2O2 + (2E)-Decenoyl-CoA  (cytosol)
   Genes: scaffold2_size492260_161 or scaffold6_size222276_116